A KEGG organism pathway
Organism: Bifidobacterium pullorum subsp. gallinarum (Prokaryotes > Bacteria > Actinomycetota > Bifidobacterium) (part 4 of 4)
Projected from a reference pathway through KEGG orthologs, so not all of it need apply to this organism.

## Further reactions
  UDP-N-acetylmuramoyl-L-alanyl-D-glutamyl-6-carboxy-L-lysyl-D-alanyl-D-alanine <=> Undecaprenyl-diphospho-N-acetylmuramoyl-L-alanyl-D-glutamyl-meso-2,6-diaminopimeloyl-D-alanyl-D-alanine. UDP-N-acetylmuramoyl-L-alanyl-D-glutamyl-6-carboxy-L-lysyl-D-alanyl-D-alanine + di-trans,poly-cis-Undecaprenyl phosphate <=> UMP + Undecaprenyl-diphospho-N-acetylmuramoyl-L-alanyl-D-glutamyl-meso-2,6-diaminopimeloyl-D-alanyl-D-alanine (R05630, EC 2.7.8.13). Catalysed by phospho-N-acetylmuramoyl-pentapeptide-transferase: ESN35_03030.
  Undecaprenyl-diphospho-N-acetylmuramoyl-L-alanyl-D-glutamyl-meso-2,6-diaminopimeloyl-D-alanyl-D-alanine <=> Undecaprenyl-diphospho-N-acetylmuramoyl-(N-acetylglucosamine)-L-alanyl-D-glutamyl-meso-2,6-diaminopimeloyl-D-alanyl-D-alanine. Undecaprenyl-diphospho-N-acetylmuramoyl-L-alanyl-D-glutamyl-meso-2,6-diaminopimeloyl-D-alanyl-D-alanine + UDP-N-acetyl-alpha-D-glucosamine <=> Undecaprenyl-diphospho-N-acetylmuramoyl-(N-acetylglucosamine)-L-alanyl-D-glutamyl-meso-2,6-diaminopimeloyl-D-alanyl-D-alanine + UDP (R05032, EC 2.4.1.227). Catalysed by UDP-N-acetylglucosamine--N-acetylmuramyl-(pentapeptide) pyrophosphoryl-undecaprenol N-acetylglucosamine transferase: murG (ESN35_03045).
  Sucrose <=> D-Glucose + D-Fructose. Sucrose + H2O <=> D-Fructose + D-Glucose (R00801, EC 3.2.1.10, 3.2.1.20, 3.2.1.26). Catalysed by oligo-1,6-glucosidase: ESN35_00560; alpha-glucosidase: ESN35_00040, ESN35_10390; beta-fructofuranosidase: ESN35_02420, ESN35_02430, ESN35_02800.
  Sucrose <=> D-Glucose 1-phosphate. Sucrose + Orthophosphate <=> D-Fructose + D-Glucose 1-phosphate (R00803, EC 2.4.1.7). Catalysed by sucrose phosphorylase: ESN35_00850.
  Sucrose <=> D-Fructose. Sucrose + Amylose <=> D-Fructose + Amylose (R01823, EC 2.4.1.4). Catalysed by amylosucrase: ESN35_09335.
  Cellobiose <=> D-Glucose. Cellobiose + H2O <=> 2 D-Glucose (R00306, EC 3.2.1.21). Catalysed by beta-glucosidase: ESN35_00410, ESN35_00420, ESN35_02555, ESN35_02610, ESN35_03480, ESN35_03750, ESN35_10280; beta-glucosidase: ESN35_00490.
  Cellobiose <=> D-Glucose 1-phosphate. Cellobiose + Orthophosphate <=> D-Glucose 1-phosphate + D-Glucose (R00952, EC 2.4.1.20). Catalysed by cellobiose phosphorylase: ESN35_10230.
  Cellulose <=> Cellodextrin. Cellulose + H2O <=> Cellulose + Cellodextrin (R11307, EC 3.2.1.4). Catalysed by endoglucanase: ESN35_10260.
  Cellodextrin <=> Cellobiose. Cellodextrin + (n-2) H2O <=> (n-2) D-Glucose + Cellobiose (R02887, EC 3.2.1.21). Catalysed by beta-glucosidase: ESN35_00410, ESN35_00420, ESN35_02555, ESN35_02610, ESN35_03480, ESN35_03750, ESN35_10280; beta-glucosidase: ESN35_00490.
  Cellodextrin <=> Cellobiose (R11308, EC 3.2.1.4). Catalysed by endoglucanase: ESN35_10260.
  1,3-beta-D-Glucan <=> D-Glucose. 1,3-beta-D-Glucan + H2O <=> D-Glucose + 1,3-beta-D-Glucan (R00308, EC 3.2.1.58). Catalysed by glucan 1,3-beta-glucosidase: ESN35_02550.
  beta-D-Glucoside <=> D-Glucose. beta-D-Glucoside + H2O <=> D-Glucose + ROH (R03527, EC 3.2.1.21). Catalysed by beta-glucosidase: ESN35_00410, ESN35_00420, ESN35_02555, ESN35_02610, ESN35_03480, ESN35_03750, ESN35_10280; beta-glucosidase: ESN35_00490.
  D-Glucuronolactone <=> D-Glucarate. D-Glucuronolactone + NAD+ + 2 H2O <=> D-Glucarate + NADH + H+ (R02957, EC 1.2.1.3). Catalysed by aldehyde dehydrogenase (NAD+): ESN35_07795.
  L-Arabinose <=> L-Ribulose (R01761, EC 5.3.1.4). Catalysed by L-arabinose isomerase: ESN35_01830.
  Indole-3-acetaldehyde <=> Indole-3-acetate. Indole-3-acetaldehyde + NAD+ + H2O <=> Indole-3-acetate + NADH + H+ (R02678, EC 1.2.1.3). Catalysed by aldehyde dehydrogenase (NAD+): ESN35_07795.
  Nicotinate D-ribonucleotide <=> Nicotinate. Nicotinate D-ribonucleotide + Diphosphate + ADP + Orthophosphate <=> Nicotinate + 5-Phospho-alpha-D-ribose 1-diphosphate + ATP + H2O + H+ (R01724, EC 6.3.4.21). Catalysed by nicotinate phosphoribosyltransferase: ESN35_09520.
  Nicotinate D-ribonucleotide <=> Deamino-NAD+. Deamino-NAD+ + H2O <=> AMP + Nicotinate D-ribonucleotide (R03004, EC 3.6.1.22). Catalysed by NAD+ diphosphatase: ESN35_02185.
  NAD+ <=> NADP+. ATP + NAD+ <=> ADP + NADP+ (R00104, EC 2.7.1.23). Catalysed by NAD+ kinase: ESN35_06895.
  NAD+ <=> Nicotinamide. NAD+ + Histone N6-acetyl-L-lysine + H2O <=> Nicotinamide + Histone-L-lysine + O-Acetyl-ADP-ribose + H+ (R10633, EC 2.3.1.286). Catalysed by NAD-dependent protein deacetylase/lipoamidase: ESN35_00120.
  NAD+ <=> Nicotinamide. NAD+ + Protein N6-acetyl-L-lysine + H2O <=> Nicotinamide + Protein lysine + O-Acetyl-ADP-ribose + H+ (R10634, EC 2.3.1.286). Catalysed by NAD-dependent protein deacetylase/lipoamidase: ESN35_00120.
  NAD+ <=> NADP+. NADPH + NAD+ + H+ <=> NADP+ + NADH + H+ (R13176, EC 7.1.1.1). Catalysed by proton-translocating NAD(P)+ transhydrogenase subunit alpha: ESN35_05040, ESN35_05045; proton-translocating NAD(P)+ transhydrogenase subunit beta: ESN35_05050.
  dGDP <=> dGTP. dGTP + Pyruvate <=> dGDP + Phosphoenolpyruvate (R01858, EC 2.7.1.40). Catalysed by pyruvate kinase: pyk.
  dGDP <=> dGMP. ATP + dGMP <=> ADP + dGDP (R02090, EC 2.7.4.8). Catalysed by guanylate kinase: ESN35_07675.
  L-Alanine <=> D-Alanine (R00401, EC 5.1.1.1). Catalysed by alanine racemase: alr (ESN35_07910).
  Indole <=> L-Tryptophan. L-Serine + Indole <=> L-Tryptophan + H2O (R00674, EC 4.2.1.20). Catalysed by tryptophan synthase alpha chain: ESN35_05730; tryptophan synthase beta chain: ESN35_05735.
  Pyridoxamine phosphate <=> Pyridoxamine. ATP + Pyridoxamine <=> ADP + Pyridoxamine phosphate (R02493, EC 2.7.1.35). Catalysed by pyridoxine kinase: ESN35_04100.
  Thiamine <=> 5-(2-Hydroxyethyl)-4-methylthiazole + 4-Amino-5-hydroxymethyl-2-methylpyrimidine. Thiamine + H2O <=> 4-Amino-5-hydroxymethyl-2-methylpyrimidine + 5-(2-Hydroxyethyl)-4-methylthiazole + H+ (R02133, EC 3.5.99.2). Catalysed by thiaminase (transcriptional activator TenA): tenA (ESN35_07170).
  4-Amino-5-aminomethyl-2-methylpyrimidine <=> 4-Amino-5-hydroxymethyl-2-methylpyrimidine. 4-Amino-5-aminomethyl-2-methylpyrimidine + H2O <=> 4-Amino-5-hydroxymethyl-2-methylpyrimidine + Ammonia (R09993, EC 3.5.99.2). Catalysed by thiaminase (transcriptional activator TenA): tenA.
  dTTP <=> dTMP. dTTP + H2O <=> dTMP + Diphosphate (R11323, EC 3.6.1.-). Catalysed by nucleoside triphosphate pyrophosphatase: ESN35_01810.
  Biotin <=> Biotinyl-5'-AMP. ATP + Biotin <=> Diphosphate + Biotinyl-5'-AMP (R01074, EC 6.3.4.15). Catalysed by BirA family transcriptional regulator, biotin operon repressor / biotin---[acetyl-CoA-carboxylase] ligase: ESN35_09360.
  Biotinyl-5'-AMP <=> Holo-[carboxylase]. Biotinyl-5'-AMP + Apo-[carboxylase] <=> AMP + Holo-[carboxylase] (R05145, EC 6.3.4.15). Catalysed by BirA family transcriptional regulator, biotin operon repressor / biotin---[acetyl-CoA-carboxylase] ligase: ESN35_09360.
  HCO3- <=> CO2. HCO3- + H+ <=> CO2 + H2O (R10092, EC 4.2.1.1). Catalysed by carbonic anhydrase: ESN35_00165.
  ADP-glucose <=> alpha-Maltose 1-phosphate. ADP-glucose + D-Glucose 1-phosphate <=> ADP + alpha-Maltose 1-phosphate (R11530, EC 2.4.1.342). Catalysed by alpha-maltose-1-phosphate synthase: glgA (ESN35_05105).
  alpha-Maltose 1-phosphate <=> Amylose. alpha-Maltose 1-phosphate + Amylose(n) <=> Orthophosphate + Amylose(n+2) (R09994, EC 2.4.99.16). Catalysed by starch synthase (maltosyl-transferring): ESN35_01690.
  Maltose <=> D-Glucose. Maltose + H2O <=> 2 D-Glucose (R00028, EC 3.2.1.20). Catalysed by alpha-glucosidase: ESN35_00040, ESN35_10390.
  Maltose <=> D-Glucose. Amylose + n D-Glucose <=> n Maltose (R05196, EC 2.4.1.25). Catalysed by 4-alpha-glucanotransferase: malQ.
  Tetrahydrobiopterin <=> 7,8-Dihydrobiopterin. Tetrahydrobiopterin + NADP+ <=> 7,8-Dihydrobiopterin + NADPH + H+ (R11765, EC 1.5.1.3). Catalysed by dihydrofolate reductase: ESN35_08585.
  Naringenin <=> Naringenin 7-O-beta-D-glucoside. Naringenin 7-O-beta-D-glucoside + H2O <=> Naringenin + beta-D-Glucose (R13081, EC 3.2.1.21). Catalysed by beta-glucosidase: ESN35_00410, ESN35_00420, ESN35_02555, ESN35_02610, ESN35_03480, ESN35_03750, ESN35_10280; beta-glucosidase: ESN35_00490.
  (S)-4-Hydroxymandelonitrile <=> Dhurrin. Dhurrin + H2O <=> (S)-4-Hydroxymandelonitrile + beta-D-Glucose (R10035, EC 3.2.1.21). Catalysed by beta-glucosidase: ESN35_00410, ESN35_00420, ESN35_02555, ESN35_02610, ESN35_03480, ESN35_03750, ESN35_10280; beta-glucosidase: ESN35_00490.
  Propanoate <=> Propanoyl phosphate. ATP + Propanoate <=> ADP + Propanoyl phosphate (R01353, EC 2.7.2.1). Catalysed by acetate kinase: ESN35_04520.
  myo-Inositol 4-phosphate <=> myo-Inositol. myo-Inositol 4-phosphate + H2O <=> myo-Inositol + Orthophosphate (R01186, EC 3.1.3.25). Catalysed by myo-inositol-1(or 4)-monophosphatase: ESN35_07605.
  4-Aminobutyraldehyde <=> 4-Aminobutanoate. 4-Aminobutyraldehyde + NADP+ + H2O <=> 4-Aminobutanoate + NADPH + H+ (R01986, EC 1.2.1.3). Catalysed by aldehyde dehydrogenase (NAD+): ESN35_07795.
  4-Aminobutyraldehyde <=> 4-Aminobutanoate. 4-Aminobutyraldehyde + NAD+ + H2O <=> 4-Aminobutanoate + NADH + H+ (R02549, EC 1.2.1.3). Catalysed by aldehyde dehydrogenase (NAD+): ESN35_07795.
  3,4-Dihydroxymandelaldehyde <=> 3,4-Dihydroxyphenylethyleneglycol. 3,4-Dihydroxyphenylethyleneglycol + NAD+ <=> 3,4-Dihydroxymandelaldehyde + NADH + H+ (R04880, EC 1.1.1.1). Catalysed by acetaldehyde dehydrogenase / alcohol dehydrogenase: adhE.
  D-Galactose <=> D-Tagatose (R13545, EC 5.3.1.4). Catalysed by L-arabinose isomerase: ESN35_01830.
  UDP-L-arabinose <=> UDP-L-arabinofuranose (R09009, EC 5.4.99.9). Catalysed by UDP-galactopyranose mutase: glf.
  Arabinan <=> L-Arabinose. Arabinan + H2O <=> Arabinan + L-Arabinose (R01762, EC 3.2.1.55). Catalysed by alpha-L-arabinofuranosidase: ESN35_08025, ESN35_10080.
  Lactose <=> alpha-D-Glucose + D-Galactose. Lactose + H2O <=> alpha-D-Glucose + D-Galactose (R01678, EC 3.2.1.23). Catalysed by beta-galactosidase: ESN35_00905, ESN35_02645.
  Raffinose <=> Sucrose. Raffinose + H2O <=> D-Galactose + Sucrose (R01103, EC 3.2.1.22). Catalysed by alpha-galactosidase: ESN35_00135, ESN35_00530, ESN35_10075.
  Raffinose <=> Melibiose. Raffinose + H2O <=> Melibiose + D-Fructose (R02410, EC 3.2.1.26). Catalysed by beta-fructofuranosidase: ESN35_02420, ESN35_02430, ESN35_02800.
  Melibiose <=> D-Glucose. Melibiose + H2O <=> D-Galactose + D-Glucose (R01101, EC 3.2.1.22). Catalysed by alpha-galactosidase: ESN35_00135, ESN35_00530, ESN35_10075.
  Stachyose <=> D-Gal alpha 1->6D-Gal alpha 1->6D-Glucose. Stachyose + H2O <=> D-Gal alpha 1->6D-Gal alpha 1->6D-Glucose + D-Fructose (R03635, EC 3.2.1.26). Catalysed by beta-fructofuranosidase: ESN35_02420, ESN35_02430, ESN35_02800.
  D-Gal alpha 1->6D-Gal alpha 1->6D-Glucose <=> D-Galactose. D-Gal alpha 1->6D-Gal alpha 1->6D-Glucose + H2O <=> D-Galactose + Melibiose (R05549, EC 3.2.1.22). Catalysed by alpha-galactosidase: ESN35_00135, ESN35_00530, ESN35_10075.
  Raffinose <=> Stachyose. Stachyose + H2O <=> Raffinose + D-Galactose (R03634, EC 3.2.1.22). Catalysed by alpha-galactosidase: ESN35_00135, ESN35_00530, ESN35_10075.
  sn-Glycerol 3-phosphate <=> Glycerol. sn-Glycerol 3-phosphate + H2O <=> Glycerol + Orthophosphate (R00841, EC 3.1.3.21). Catalysed by glycerol-1-phosphatase: ESN35_06920.
  sn-Glycerol 3-phosphate <=> Glycerone phosphate. sn-Glycerol 3-phosphate + NAD+ <=> Glycerone phosphate + NADH + H+ (R00842, EC 1.1.1.94). Catalysed by glycerol-3-phosphate dehydrogenase (NAD(P)+): ESN35_01305.
  sn-Glycerol 3-phosphate <=> Glycerone phosphate. sn-Glycerol 3-phosphate + NADP+ <=> Glycerone phosphate + NADPH + H+ (R00844, EC 1.1.1.94). Catalysed by glycerol-3-phosphate dehydrogenase (NAD(P)+): ESN35_01305.
  N-Acetyl-D-glucosamine 6-phosphate <=> D-Glucosamine 6-phosphate. N-Acetyl-D-glucosamine 6-phosphate + H2O <=> D-Glucosamine 6-phosphate + Acetate (R02059, EC 3.5.1.25). Catalysed by N-acetylglucosamine-6-phosphate deacetylase: ESN35_03420.
  Ethylene glycol <=> Glycolaldehyde. Ethylene glycol + NAD+ <=> Glycolaldehyde + NADH + H+ (R01781, EC 1.1.1.77). Catalysed by lactaldehyde reductase: ESN35_08450.
  Lactosylceramide <=> Globotriaosylceramide. H2O + Globotriaosylceramide <=> D-Galactose + Lactosylceramide (R05961, EC 3.2.1.22). Catalysed by alpha-galactosidase: ESN35_00135, ESN35_00530, ESN35_10075.
  CDP-diacylglycerol <=> Phosphatidylglycerophosphate. CDP-diacylglycerol + sn-Glycerol 3-phosphate <=> CMP + Phosphatidylglycerophosphate (R01801, EC 2.7.8.5). Catalysed by CDP-diacylglycerol---glycerol-3-phosphate 3-phosphatidyltransferase: pgsA (ESN35_03810).
  CDP-diacylglycerol + Phosphatidylglycerol <=> Cardiolipin. Phosphatidylglycerol + CDP-diacylglycerol <=> Cardiolipin + CMP (R02030, EC 2.7.8.41). Catalysed by cardiolipin synthase (CMP-forming): ESN35_05705.
  D-Glucose 6-phosphate <=> D-Glucose. ATP + D-Glucose <=> ADP + D-Glucose 6-phosphate (R00299, EC 2.7.1.2). Catalysed by glucokinase: ESN35_03410.
  D-Glucose 6-phosphate <=> D-Fructose 6-phosphate (R00771, EC 5.3.1.9). Catalysed by glucose-6-phosphate isomerase: ESN35_09485.
  D-Glucose 6-phosphate <=> 1D-myo-Inositol 3-phosphate (R07324, EC 5.5.1.4). Catalysed by myo-inositol-1-phosphate synthase: ESN35_09850.
  Lactosylceramide <=> Glucosylceramide. Lactosylceramide + H2O <=> Glucosylceramide + D-Galactose (R03355, EC 3.2.1.23). Catalysed by beta-galactosidase: ESN35_00905, ESN35_02645.
  Cys-Gly <=> Glycine + L-Cysteine. Cys-Gly + H2O <=> L-Cysteine + Glycine (R00899, EC 3.4.11.2). Catalysed by aminopeptidase N: pepN (ESN35_02360).
  R-S-Cysteinylglycine <=> S-Substituted L-cysteine. R-S-Cysteinylglycine + H2O <=> S-Substituted L-cysteine + Glycine (R04951, EC 3.4.11.2). Catalysed by aminopeptidase N: pepN.
  L-Asparagine <=> L-Aspartate. L-Asparagine + H2O <=> L-Aspartate + Ammonia (R00485, EC 3.5.1.1). Catalysed by L-asparaginase / beta-aspartyl-peptidase: ESN35_03680.
  L-Asparagine <=> L-Aspartate. ATP + L-Aspartate + L-Glutamine + H2O <=> AMP + Diphosphate + L-Asparagine + L-Glutamate (R00578, EC 6.3.5.4). Catalysed by asparagine synthase (glutamine-hydrolysing): asnB (ESN35_03595).
  ITP <=> IMP. ITP + H2O <=> IMP + Diphosphate (R00720, EC 3.6.1.66). Catalysed by XTP/dITP diphosphohydrolase: ESN35_09510.
  Ethanol <=> Acetaldehyde. Ethanol + NAD+ <=> Acetaldehyde + NADH + H+ (R00754, EC 1.1.1.1). Catalysed by acetaldehyde dehydrogenase / alcohol dehydrogenase: adhE.
  D-Ribose <=> D-Ribose 5-phosphate. ATP + D-Ribose <=> ADP + D-Ribose 5-phosphate (R01051, EC 2.7.1.15). Catalysed by ribokinase: ESN35_00440.
  ADP-ribose <=> D-Ribose 5-phosphate. ADP-ribose + H2O <=> AMP + D-Ribose 5-phosphate (R01054, EC 3.6.1.13, 3.6.1.-). Catalysed by ADP-ribose diphosphatase: ESN35_04490.
  Butanal <=> Butanoyl-CoA. Butanal + CoA + NAD+ <=> Butanoyl-CoA + NADH + H+ (R01172, EC 1.2.1.10). Catalysed by acetaldehyde dehydrogenase / alcohol dehydrogenase: adhE.
  O-Acetyl-L-homoserine <=> L-Homocysteine. O-Acetyl-L-homoserine + Hydrogen sulfide <=> L-Homocysteine + Acetate (R01287, EC 2.5.1.49). Catalysed by O-acetylhomoserine (thiol)-lyase: ESN35_04105, ESN35_08305.
  1,4-beta-D-Xylan <=> D-Xylose. D-Xylose + 1,4-beta-D-Xylan <=> 1,4-beta-D-Xylan + H2O (R01433, EC 3.2.1.37). Catalysed by xylan 1,4-beta-xylosidase: ESN35_08250, ESN35_08280, ESN35_10255.
  D-Xylose <=> D-Xylulose (R01432, EC 5.3.1.5). Catalysed by xylose isomerase: xylA.
  Pyridoxal <=> Pyridoxine. Pyridoxine + NADP+ <=> Pyridoxal + NADPH + H+ (R01708, EC 1.1.1.65). Catalysed by pyridoxine 4-dehydrogenase: ESN35_09290.
  O-Acetyl-L-homoserine <=> L-Homoserine. Acetyl-CoA + L-Homoserine <=> CoA + O-Acetyl-L-homoserine (R01776, EC 2.3.1.31). Catalysed by homoserine O-succinyltransferase/O-acetyltransferase: ESN35_01705.
  O-Acetyl-L-homoserine <=> L-Homocysteine. O-Acetyl-L-homoserine + Thiosulfate + Thioredoxin + H+ <=> L-Homocysteine + Sulfite + Thioredoxin disulfide + Acetate (R02026). Catalysed by O-acetylhomoserine (thiol)-lyase: ESN35_04105, ESN35_08305.
  Imidazole-4-acetaldehyde <=> Imidazole-4-acetate. Imidazole-4-acetaldehyde + NAD+ + H2O <=> Imidazole-4-acetate + NADH + H+ (R04065, EC 1.2.1.3). Catalysed by aldehyde dehydrogenase (NAD+): ESN35_07795.
  Propane-1,2-diol <=> (S)-Lactaldehyde. Propane-1,2-diol + NAD+ <=> (S)-Lactaldehyde + NADH + H+ (R02257, EC 1.1.1.77). Catalysed by lactaldehyde reductase: ESN35_08450.
  Nicotinamide D-ribonucleotide <=> NAD+. NAD+ + H2O <=> AMP + Nicotinamide D-ribonucleotide (R00103, EC 3.6.1.22). Catalysed by NAD+ diphosphatase: ESN35_02185.
  Nicotinamide D-ribonucleotide <=> NAD+. ATP + Nicotinamide D-ribonucleotide <=> Diphosphate + NAD+ (R00137, EC 2.7.7.18). Catalysed by nicotinate-nucleotide adenylyltransferase: ESN35_06395.
  Nicotinamide D-ribonucleotide <=> Nicotinate D-ribonucleotide. Nicotinamide D-ribonucleotide + H2O <=> Nicotinate D-ribonucleotide + Ammonia (R02322, EC 3.5.1.42). Catalysed by nicotinamide-nucleotide amidase: ESN35_03815.
  beta-D-Fructose 6-phosphate <=> alpha-D-Glucose 6-phosphate. alpha-D-Glucose 6-phosphate <=> beta-D-Fructose 6-phosphate (R02740, EC 5.3.1.9). Catalysed by glucose-6-phosphate isomerase: ESN35_09485.
  2-Deoxy-D-ribose 5-phosphate <=> Deoxyribose. 2-Deoxy-D-ribose 5-phosphate + ADP <=> Deoxyribose + ATP (R02750, EC 2.7.1.15). Catalysed by ribokinase: ESN35_00440.
  UDP-N-acetylmuramoyl-L-alanine <=> UDP-N-acetylmuramoyl-L-alanyl-D-glutamate. ATP + UDP-N-acetylmuramoyl-L-alanine + D-Glutamate <=> ADP + Orthophosphate + UDP-N-acetylmuramoyl-L-alanyl-D-glutamate (R02783, EC 6.3.2.9). Catalysed by UDP-N-acetylmuramoylalanine--D-glutamate ligase: murD (ESN35_03035).
  UDP-N-acetylmuramoyl-L-alanyl-gamma-D-glutamyl-L-lysine <=> UDPMurNAc(oyl-L-Ala-D-gamma-Glu-L-Lys-D-Ala-D-Ala). ATP + UDP-N-acetylmuramoyl-L-alanyl-gamma-D-glutamyl-L-lysine + D-Alanyl-D-alanine <=> ADP + Orthophosphate + UDPMurNAc(oyl-L-Ala-D-gamma-Glu-L-Lys-D-Ala-D-Ala) (R04573, EC 6.3.2.10). Catalysed by UDP-N-acetylmuramoyl-tripeptide--D-alanyl-D-alanine ligase: ESN35_03025.
  UDPMurNAc(oyl-L-Ala-D-gamma-Glu-L-Lys-D-Ala-D-Ala) <=> MurAc(oyl-L-Ala-D-gamma-Glu-L-Lys-D-Ala-D-Ala)-diphospho-undecaprenol. UDPMurNAc(oyl-L-Ala-D-gamma-Glu-L-Lys-D-Ala-D-Ala) + di-trans,poly-cis-Undecaprenyl phosphate <=> UMP + MurAc(oyl-L-Ala-D-gamma-Glu-L-Lys-D-Ala-D-Ala)-diphospho-undecaprenol (R05629, EC 2.7.8.13). Catalysed by phospho-N-acetylmuramoyl-pentapeptide-transferase: ESN35_03030.
  MurAc(oyl-L-Ala-D-gamma-Glu-L-Lys-D-Ala-D-Ala)-diphospho-undecaprenol <=> Undecaprenyl-diphospho-N-acetylmuramoyl-(N-acetylglucosamine)-L-alanyl-gamma-D-glutamyl-L-lysyl-D-alanyl-D-alanine. MurAc(oyl-L-Ala-D-gamma-Glu-L-Lys-D-Ala-D-Ala)-diphospho-undecaprenol + UDP-N-acetyl-alpha-D-glucosamine <=> Undecaprenyl-diphospho-N-acetylmuramoyl-(N-acetylglucosamine)-L-alanyl-gamma-D-glutamyl-L-lysyl-D-alanyl-D-alanine + UDP (R05662, EC 2.4.1.227). Catalysed by UDP-N-acetylglucosamine--N-acetylmuramyl-(pentapeptide) pyrophosphoryl-undecaprenol N-acetylglucosamine transferase: murG.
  Undecaprenyl-diphospho-N-acetylmuramoyl-(N-acetylglucosamine)-L-alanyl-gamma-D-glutamyl-L-lysyl-D-alanyl-D-alanine <=> Undecaprenyl-diphospho-N-acetylmuramoyl-(N-acetylglucosamine)-L-alanyl-D-isoglutaminyl-L-lysyl-D-alanyl-D-alanine. ATP + Undecaprenyl-diphospho-N-acetylmuramoyl-(N-acetylglucosamine)-L-alanyl-gamma-D-glutamyl-L-lysyl-D-alanyl-D-alanine + Ammonia <=> ADP + Orthophosphate + Undecaprenyl-diphospho-N-acetylmuramoyl-(N-acetylglucosamine)-L-alanyl-D-isoglutaminyl-L-lysyl-D-alanyl-D-alanine (R05030, EC 6.3.5.13). Catalysed by lipid II isoglutaminyl synthase (glutamine-hydrolysing): ESN35_01170; lipid II isoglutaminyl synthase (glutamine-hydrolysing): ESN35_01165.
  XTP <=> Xanthosine 5'-phosphate. XTP + H2O <=> Xanthosine 5'-phosphate + Diphosphate (R02720, EC 3.6.1.66). Catalysed by XTP/dITP diphosphohydrolase: ESN35_09510.
  Pantetheine <=> Pantetheine 4'-phosphate. ATP + Pantetheine <=> ADP + Pantetheine 4'-phosphate (R02971, EC 2.7.1.33). Catalysed by type III pantothenate kinase: ESN35_08010.
  Reduced coenzyme F420 <=> Coenzyme F420. Coenzyme F420 + Hydrogen <=> Reduced coenzyme F420 (R03025, EC 1.12.98.1). Catalysed by coenzyme F420 hydrogenase subunit beta: ESN35_02040.
  3-Mercaptolactate <=> Mercaptopyruvate. 3-Mercaptolactate + NAD+ <=> Mercaptopyruvate + NADH + H+ (R03104, EC 1.1.1.27). Catalysed by L-lactate dehydrogenase: ESN35_02965, ESN35_05335.
  UDP-N-acetylmuramoyl-L-alanine <=> UDP-N-acetylmuramate. ATP + UDP-N-acetylmuramate + L-Alanine <=> ADP + Orthophosphate + UDP-N-acetylmuramoyl-L-alanine (R03193, EC 6.3.2.8). Catalysed by UDP-N-acetylmuramate--alanine ligase: murC (ESN35_03050).
  4-Trimethylammoniobutanal <=> 4-Trimethylammoniobutanoate. 4-Trimethylammoniobutanal + NAD+ + H2O <=> 4-Trimethylammoniobutanoate + NADH + H+ (R03283, EC 1.2.1.3). Catalysed by aldehyde dehydrogenase (NAD+): ESN35_07795.
  2-Carboxy-2,5-dihydro-5-oxofuran-2-acetate <=> 2-Oxo-2,3-dihydrofuran-5-acetate. 2-Carboxy-2,5-dihydro-5-oxofuran-2-acetate <=> 2-Oxo-2,3-dihydrofuran-5-acetate + CO2 (R03470, EC 4.1.1.44). Catalysed by 4-carboxymuconolactone decarboxylase: ESN35_08460.
  Carbamate <=> Carbamoyl phosphate. ATP + Carbamate <=> ADP + Carbamoyl phosphate (R01395, EC 6.3.5.5). Catalysed by carbamoyl-phosphate synthase large subunit: carB; carbamoyl-phosphate synthase small subunit: carA.
  L-Selenocysteine <=> L-Alanine + Hydrogen selenide. L-Selenocysteine + Reduced acceptor <=> Hydrogen selenide + L-Alanine + Acceptor (R03599, EC 4.4.1.16). Catalysed by cysteine desulfurase / selenocysteine lyase: sufS (ESN35_04685).
  Glutaminyl-tRNA <=> L-Glutamyl-tRNA(Gln). Glutaminyl-tRNA + L-Glutamate + Orthophosphate + ADP <=> L-Glutamyl-tRNA(Gln) + L-Glutamine + ATP + H2O (R03905, EC 6.3.5.7). Catalysed by aspartyl-tRNA(Asn)/glutamyl-tRNA(Gln) amidotransferase subunit A: gatA (ESN35_01625); aspartyl-tRNA(Asn)/glutamyl-tRNA(Gln) amidotransferase subunit B: gatB (ESN35_01630); aspartyl-tRNA(Asn)/glutamyl-tRNA(Gln) amidotransferase subunit C: gatC (ESN35_01620).
  2-Aminoethylphosphonate <=> Phosphonoacetaldehyde. 2-Aminoethylphosphonate + Pyruvate <=> Phosphonoacetaldehyde + L-Alanine (R04152, EC 2.6.1.37). Catalysed by 2-aminoethylphosphonate-pyruvate transaminase: phnW (ESN35_07870).
  alpha-D-Galactosyl-(1->4)-beta-D-galactosyl-(1->4)-beta-D-glucosyl-(1<->1)-ceramide <=> Lactosylceramide. alpha-D-Galactosyl-(1->4)-beta-D-galactosyl-(1->4)-beta-D-glucosyl-(1<->1)-ceramide + H2O <=> D-Galactose + Lactosylceramide (R03618, EC 3.2.1.22). Catalysed by alpha-galactosidase: ESN35_00135, ESN35_00530, ESN35_10075.
  5-Hydroxyindoleacetaldehyde <=> 5-Hydroxyindoleacetate. 5-Hydroxyindoleacetaldehyde + NAD+ + H2O <=> 5-Hydroxyindoleacetate + H+ + NADH (R04903, EC 1.2.1.3). Catalysed by aldehyde dehydrogenase (NAD+): ESN35_07795.
  L-Selenocystathionine <=> Selenohomocysteine. L-Selenocystathionine + H2O <=> Selenohomocysteine + Ammonia + Pyruvate (R04941, EC 4.4.1.13). Catalysed by cysteine-S-conjugate beta-lyase: ESN35_04050, ESN35_04240.
  Selenohomocysteine <=> L-Selenomethionine. Selenohomocysteine + 5-Methyltetrahydropteroyltri-L-glutamate <=> L-Selenomethionine + Tetrahydropteroyltri-L-glutamate (R09365, EC 2.1.1.14). Catalysed by 5-methyltetrahydropteroyltriglutamate--homocysteine methyltransferase: metE.
  L-Selenomethionine <=> Selenomethionyl-tRNA(Met). ATP + L-Selenomethionine + tRNA(Met) <=> AMP + Diphosphate + Selenomethionyl-tRNA(Met) (R04773, EC 6.1.1.10). Catalysed by methionyl-tRNA synthetase: ESN35_10200.
  trans-3-Chloroacrylic acid <=> trans-3-Chloroallyl aldehyde. trans-3-Chloroallyl aldehyde + H2O <=> trans-3-Chloroacrylic acid + 2 H+ (R05237, EC 1.2.1.3). Catalysed by aldehyde dehydrogenase (NAD+): ESN35_07795.
  trans-3-Chloroallyl aldehyde <=> trans-3-Chloro-2-propene-1-ol. trans-3-Chloro-2-propene-1-ol + NAD+ <=> trans-3-Chloroallyl aldehyde + NADH + H+ (R05233, EC 1.1.1.1). Catalysed by acetaldehyde dehydrogenase / alcohol dehydrogenase: adhE.
  cis-3-Chloroacrylic acid <=> cis-3-Chloroallyl aldehyde. cis-3-Chloroallyl aldehyde + H2O <=> cis-3-Chloroacrylic acid + 2 H+ (R05238, EC 1.2.1.3). Catalysed by aldehyde dehydrogenase (NAD+): ESN35_07795.
  cis-3-Chloroallyl aldehyde <=> cis-3-Chloro-2-propene-1-ol. cis-3-Chloro-2-propene-1-ol + NAD+ <=> cis-3-Chloroallyl aldehyde + NADH + H+ (R05234, EC 1.1.1.1). Catalysed by acetaldehyde dehydrogenase / alcohol dehydrogenase: adhE.
  Chloroacetic acid <=> Chloroacetaldehyde. Chloroacetaldehyde + NAD+ + H2O <=> Chloroacetic acid + NADH + H+ (R05286, EC 1.2.1.3). Catalysed by aldehyde dehydrogenase (NAD+): ESN35_07795.
  Chloroacetic acid <=> Glycolate. Chloroacetic acid + H2O <=> Glycolate + Hydrochloric acid (R05287, EC 3.8.1.2). Catalysed by 2-haloacid dehalogenase: ESN35_05230, ESN35_08745.
  L-Allothreonine <=> Glycine. L-Allothreonine <=> Glycine + Acetaldehyde (R06171, EC 4.1.2.48). Catalysed by threonine aldolase: ESN35_07730.
  (R)-Lipoate <=> Lipoyl-AMP. ATP + (R)-Lipoate <=> Diphosphate + Lipoyl-AMP (R07770, EC 6.3.1.20). Catalysed by lipoate---protein ligase: ESN35_02215.
  Linamarin <=> Acetone cyanohydrin. Linamarin + H2O <=> Acetone cyanohydrin + beta-D-Glucose (R10040, EC 3.2.1.21). Catalysed by beta-glucosidase: ESN35_00410, ESN35_00420, ESN35_02555, ESN35_02610, ESN35_03480, ESN35_03750, ESN35_10280; beta-glucosidase: ESN35_00490.
  (S)-2-Aminobutanoate <=> 2-Oxobutanoate. (S)-2-Aminobutanoate + 2-Oxoglutarate <=> 2-Oxobutanoate + L-Glutamate (R10991, EC 2.6.1.42). Catalysed by branched-chain amino acid aminotransferase: ESN35_05065.
  (R)-Lipoate <=> Enzyme N6-(lipoyl)lysine. ATP + (R)-Lipoate + [Lipoyl-carrier protein]-L-lysine <=> Protein N6-(lipoyl)lysine + AMP + Diphosphate (R11143, EC 6.3.1.20). Catalysed by lipoate---protein ligase: ESN35_02215.
  Isomaltose <=> D-Glucose. Isomaltose + H2O <=> alpha-D-Glucose + D-Glucose (R01718, EC 3.2.1.10). Catalysed by oligo-1,6-glucosidase: ESN35_00560.
  (R)-Lipoate <=> Lipoylprotein. ATP + (R)-Lipoate + Glycine cleavage system H <=> Lipoylprotein + AMP + Diphosphate (R12433, EC 6.3.1.20). Catalysed by lipoate---protein ligase: ESN35_02215.
  Dihydrolipoate <=> Dihydrolipoyl-AMP. ATP + Dihydrolipoate <=> Dihydrolipoyl-AMP + Diphosphate (R12434). Catalysed by lipoate---protein ligase: ESN35_02215.
  Daidzin <=> Daidzein. Daidzin + H2O <=> Daidzein + beta-D-Glucose (R13051, EC 3.2.1.21). Catalysed by beta-glucosidase: ESN35_00410, ESN35_00420, ESN35_02555, ESN35_02610, ESN35_03480, ESN35_03750, ESN35_10280; beta-glucosidase: ESN35_00490.

## Other genes on the map
  atpB (ESN35_01710): ATP synthase F0 subunit A [K02108]
  ESN35_01720: F0F1 ATP synthase subunit B [K02109]
  atpE (ESN35_01715): ATP synthase F0 subunit C [K02110]
  ESN35_01730: F0F1 ATP synthase subunit alpha [K02111; EC 7.1.2.2, 7.2.2.1]
  atpD (ESN35_01740): F0F1 ATP synthase subunit beta [K02112; EC 7.1.2.2, 7.2.2.1]
  ESN35_01725: F0F1 ATP synthase subunit delta [K02113]
  ESN35_01745: F0F1 ATP synthase subunit epsilon [K02114]
  ESN35_01735: F0F1 ATP synthase subunit gamma [K02115]
  nagB (ESN35_03415): glucosamine-6-phosphate deaminase [K02564; EC 3.5.99.6]
  ESN35_03015: penicillin-binding protein 2 [K03587; EC 3.4.16.4]
  ESN35_00675: penicillin-binding protein 2 [K05364]
  ESN35_05210: D-alanyl-D-alanine carboxypeptidase [K07258; EC 3.4.16.4]
  ESN35_08425: D-alanyl-D-alanine carboxypeptidase [K07259; EC 3.4.16.4, 3.4.21.-]
  ESN35_07665: hypothetical protein [K14340; EC 2.4.1.-]
  ESN35_03065: AGE family epimerase/isomerase [K18479; EC 5.3.1.31]

This pathway is Metabolic pathways - Bifidobacterium pullorum subsp. gallinarum.
KEGG pathway bgx01100

## Modules complete in this genome
  Valine/isoleucine biosynthesis, pyruvate => valine / 2-oxobutanoate => isoleucine (M00019)
  Serine biosynthesis, glycerate-3P => serine (M00020)
  Ornithine biosynthesis, glutamate => ornithine (M00028)
  Methionine degradation (M00035)
  De novo purine biosynthesis, PRPP + glutamine => IMP (M00048)
  De novo pyrimidine biosynthesis, glutamine (+ PRPP) => UMP (M00051)
  beta-Oxidation, acyl-CoA synthesis (M00086)
  Citrate cycle, first carbon oxidation, oxaloacetate => 2-oxoglutarate (M00010)
  Glycolysis, core module involving three-carbon compounds (M00002)
  PRPP biosynthesis, ribose-5P => PRPP (M00005)
  Pentose phosphate pathway, non-oxidative phase, fructose-6P => ribose-5P (M00007)
  Proline biosynthesis, glutamate => proline (M00015)
  Lysine biosynthesis, succinyl-DAP pathway, aspartate => lysine (M00016)
  Threonine biosynthesis, aspartate => homoserine => threonine (M00018)
  UDP-Glc biosynthesis, Glc => UDP-Glc (M00549)
  Galactose degradation, Leloir pathway, galactose => alpha-D-glucose-1P (M00632)
  UDP-Gal biosynthesis, Gal => UDP-Gal (M00554)
  Isoleucine biosynthesis, threonine => 2-oxobutanoate => isoleucine (M00570)
  F-type ATPase, prokaryotes and chloroplasts (M00157)
  Phosphate acetyltransferase-acetate kinase pathway, acetyl-CoA => acetate (M00579)
  Pentose phosphate pathway, archaea, fructose-6P => ribose-5P (M00580)
  Leucine biosynthesis, 2-oxoisovalerate => 2-oxoisocaproate (M00432)
  Fatty acid biosynthesis, elongation (M00083)
  Arginine biosynthesis, ornithine => arginine (M00844)
  Glycogen degradation, glycogen => glucose-6P (M00855)
  dTDP-L-Rha biosynthesis, Glc-1P => dTDP-L-Rha (M00793)
  UDP-GlcNAc biosynthesis, prokaryotes, Fru-6P => UDP-GlcNAc (M00909)
  Thiamine salvage pathway, HMP/HET => TMP (M00899)
  UDP-MurNAc biosynthesis, Fru-6P => UDP-MurNAc (M00995)
  UDP-Galf biosynthesis, UDP-Glc => UDP-Galf (M01004)

## Related pathways
  Glycolysis / Gluconeogenesis; Citrate cycle (TCA cycle); Pentose phosphate pathway; Pentose and glucuronate interconversions; Fructose and mannose metabolism; Galactose metabolism; Ascorbate and aldarate metabolism; Fatty acid biosynthesis; Fatty acid degradation; Ubiquinone and other terpenoid-quinone biosynthesis; Oxidative phosphorylation; Arginine biosynthesis; Purine metabolism; Pyrimidine metabolism; Alanine, aspartate and glutamate metabolism; Glycine, serine and threonine metabolism; Monobactam biosynthesis; Cysteine and methionine metabolism; Valine, leucine and isoleucine degradation; Valine, leucine and isoleucine biosynthesis; Lysine biosynthesis; Lysine degradation; Arginine and proline metabolism; Carbapenem biosynthesis; Histidine metabolism; Tyrosine metabolism; Phenylalanine metabolism; Tryptophan metabolism; Phenylalanine, tyrosine and tryptophan biosynthesis; Novobiocin biosynthesis; Taurine and hypotaurine metabolism; Phosphonate and phosphinate metabolism; Selenocompound metabolism; Cyanoamino acid metabolism; D-Amino acid metabolism; Glutathione metabolism; Starch and sucrose metabolism; Other glycan degradation; Amino sugar and nucleotide sugar metabolism; Streptomycin biosynthesis; Polyketide sugar unit biosynthesis; Acarbose and validamycin biosynthesis; O-Antigen nucleotide sugar biosynthesis; O-Antigen repeat unit biosynthesis; Exopolysaccharide biosynthesis; Peptidoglycan biosynthesis; Teichoic acid biosynthesis; Glycerolipid metabolism; Inositol phosphate metabolism; Glycerophospholipid metabolism; Sphingolipid metabolism; Pyruvate metabolism; Chloroalkane and chloroalkene degradation; Naphthalene degradation; Glyoxylate and dicarboxylate metabolism; Propanoate metabolism; Butanoate metabolism; C5-Branched dibasic acid metabolism; One carbon pool by folate; Methane metabolism; Thiamine metabolism; Riboflavin metabolism; Vitamin B6 metabolism; Nicotinate and nicotinamide metabolism; Pantothenate and CoA biosynthesis; Biotin metabolism; Lipoic acid metabolism; Folate biosynthesis; Terpenoid backbone biosynthesis; Nitrogen metabolism; Sulfur metabolism; Degradation of flavonoids; Biosynthesis of various plant secondary metabolites
